One subsystem of AGORA2 Salmonella enterica subsp enterica serovar Enteritidis str 33944, a genome-scale metabolic model of Salmonella enterica subsp enterica serovar Enteritidis str 33944, version 2.01: 19 reactions and 33 genes.

1. N-Acetylneuraminate lyase, EC 4.1.3.3
   N-acetylneuraminate -> N-acetyl-D-mannosamine + Pyruvate  (cytosol)
   Genes: (SEEE3944_RS29565 or WP_001029665.1) or (WP_001029665.1 or SEEE3944_RS29565)

2. N-Acetyl-D-Mannosamine Kinase, EC 2.7.1.60
   N-acetyl-D-mannosamine + ATP -> N-acetyl-D-mannosamine 6-phosphate(2-) + ADP + proton  (cytosol)
   Genes: WP_000208970.1 or SEEE3944_RS29580

3. N-acetylmannosamine 6-phosphate epimerase, EC 5.1.3.9
   N-acetyl-D-mannosamine 6-phosphate(2-) <-> N-acetyl-D-glucosamine 6-phosphate(2-)  (cytosol)
   Genes: SEEE3944_RS29575 or WP_000054439.1

4. Phosphoacetylglucosamine Mutase, EC 5.4.2.3
   N-acetyl-D-glucosamine 6-phosphate(2-) <-> N-Acetyl-D-glucosamine 1-phosphate  (cytosol)
   Genes: SEEE3944_RS28265 or WP_000816454.1

5. UDP-N-Acetylglucosamine Diphosphorylase, EC 2.7.7.23
   N-Acetyl-D-glucosamine 1-phosphate + proton + UTP -> Diphosphate + UDP-N-acetyl-alpha-D-glucosamine(2-)  (cytosol)
   Genes: (SEEE3944_RS26580 and SEEE3944_RS26580) or (SEEE3944_RS45000 or WP_000253995.1)

6. UDP-N-acetylglucosamine 2-epimerase, EC 5.1.3.14
   UDP-N-acetyl-alpha-D-glucosamine(2-) <-> UDP-N-acetyl-D-mannosamine  (cytosol)
   Genes: SEEE3944_RS37815 or WP_000866685.1

7. UDP-N-acetyl-D-mannosamine oxidoreductase, EC 1.1.1.336
   Water + 2 Nicotinamide adenine dinucleotide + UDP-N-acetyl-D-mannosamine -> 3 proton + 2 Nicotinamide adenine dinucleotide - reduced + UDP-N-acetyl-D-mannosaminouronate  (cytosol)
   Genes: SEEE3944_RS37820 or WP_000011238.1

8. UDP-N-acetyl-D-glucosamine 2-epimerase (Hydrolysis), EC 3.2.1.183, 5.1.3.14, 5.1.3.7
   Water + UDP-N-acetyl-alpha-D-glucosamine(2-) <-> N-acetyl-D-mannosamine + proton + UDP  (cytosol)
   Genes: SEEE3944_RS37815 or WP_000866685.1

9. UDP-N-Acetylglucosamine 4-Epimerase, EC 5.1.3.7
   UDP-N-acetyl-alpha-D-glucosamine(2-) <-> UDP-N-acetyl-D-galactosamine(2-)  (cytosol)
   Genes: SEEE3944_RS33290 or (SEEE3944_RS33290 or WP_001265465.1 or SEEE3944_RS34505)

10. UDP-N-acetylglucosamine acyltransferase, EC 2.3.1.129
   (R)-3-Hydroxytetradecanoyl-[acyl-carrier protein] + UDP-N-acetyl-alpha-D-glucosamine(2-) <-> acyl carrier protein + UDP-3-O-(3-hydroxytetradecanoyl)-N-acetylglucosamine  (cytosol)
   Genes: SEEE3944_RS33985 or WP_071591215.1 or SEEE3944_RS47665

11. UDP-N-acetylglucosamine 1-carboxyvinyltransferase (EC 2.5.1.7)
   Phosphoenolpyruvate + UDP-N-acetyl-alpha-D-glucosamine(2-) <-> hydrogenphosphate + UDP-N-acetyl-3-O-(1-carboxyvinyl)-D-glucosamine  (cytosol)
   Genes: SEEE3944_RS29725 or WP_000357287.1

12. N-Acetylglucosamine-6-Phosphate Deacetylase, EC 3.5.1.25
   N-acetyl-D-glucosamine 6-phosphate(2-) + Water -> Acetate + D-Glucosamine 6-phosphate  (cytosol)
   Genes: WP_000271186.1 or SEEE3944_RS42755

13. Glucosamine-6-Phosphate Deaminase, EC 3.5.99.6
   D-Glucosamine 6-phosphate + Water -> D-Fructose 6-phosphate + Ammonium  (cytosol)
   Genes: WP_001237059.1 or SEEE3944_RS42760

14. Glutamine-Fructose-6-Phosphate Transaminase, EC 2.6.1.16
   D-Fructose 6-phosphate + L-glutamine -> D-Glucosamine 6-phosphate + L-glutamate  (cytosol)
   Genes: SEEE3944_RS26585 or SEEE3944_RS30365

15. Hexosaminidase, EC 3.2.1.52
   N,N-diacetylchitobiose + Water <-> 2 N-acetyl-D-glucosamine  (cytosol)
   Genes: WP_000529340.1

16. N-Acetylglucosamine Kinase, EC 2.7.1.59
   N-acetyl-D-glucosamine + ATP -> N-acetyl-D-glucosamine 6-phosphate(2-) + ADP + proton  (cytosol)

17. CDPglucose 4,6-hydro-lyase, EC 4.2.1.45
   CDPglucose -> CDP-4-dehydro-6-deoxy-D-glucose + Water  (cytosol)
   Genes: SEEE3944_RS34495 or (SEEE3944_RS28950 or WP_001115195.1)

18. UDPglucosamine 4-epimerase
   UDP-glucosamine <-> UDP-galactosamine  (cytosol)
   Genes: SEEE3944_RS33290 or WP_001265465.1 or SEEE3944_RS34505

19. Hexokinase (D-Glucosamine:ATP), EC 2.7.1.1, 2.7.1.8
   ATP + D-Glucosamine -> ADP + D-Glucosamine 6-phosphate + proton  (cytosol)

Genes: SEEE3944_RS28265, WP_000816454.1, SEEE3944_RS29565, WP_001029665.1, WP_000271186.1, SEEE3944_RS42755, WP_000529340.1, SEEE3944_RS29575, WP_000054439.1, WP_000208970.1, SEEE3944_RS29580, SEEE3944_RS34495, SEEE3944_RS28950, WP_001115195.1, SEEE3944_RS33290, WP_001265465.1, SEEE3944_RS34505, WP_001237059.1, SEEE3944_RS42760, SEEE3944_RS26585, SEEE3944_RS30365, SEEE3944_RS37820, WP_000011238.1, SEEE3944_RS37815, WP_000866685.1, SEEE3944_RS33985, WP_071591215.1, SEEE3944_RS47665, SEEE3944_RS29725, WP_000357287.1, SEEE3944_RS26580, SEEE3944_RS45000, WP_000253995.1

Subsystem: Aminosugar metabolism